AGORA2 Escherichia coli DEC1C: Vitamin B6 metabolism
Organism: Escherichia coli DEC1C
15 reactions and 23 genes.

1. Erythrose 4-phosphate dehydrogenase, EC 1.2.1.72
   D-Erythrose 4-phosphate + H2O + NAD+ <=> 4-Phospho-D-erythronate + 2 H+ + NADH  (cytosol)
   Genes: 868135.3.1699.peg

2. Erythronate 4-phosphate (4per) dehydrogenase, EC 1.1.1.290
   4-Phospho-D-erythronate + NAD+ <=> H+ + NADH + 2-Oxo-3-hydroxy-4-phosphobutanoate  (cytosol)
   Genes: 868135.3.2953_3.peg or 868135.3.3334_4.peg or 868135.3.3417_4.peg

3. O-Phospho-4-hydroxy-L-threonine:2-oxoglutarate aminotransferase, EC 2.6.1.52
   L-glutamate + 2-Oxo-3-hydroxy-4-phosphobutanoate <=> 2-Oxoglutarate + O-Phospho-4-hydroxy-L-threonine  (cytosol)
   Genes: 868135.3.1096.peg

4. 4-Hydroxy-L-threonine synthase, EC 4.2.3.1
   H2O + O-Phospho-4-hydroxy-L-threonine => 4-Hydroxy-L-threonine + phosphate  (cytosol)
   Genes: WP_000781063.1 or BC57_RS00015

5. NAD-dependent threonine 4-phosphate dehydrogenase, EC 1.1.1.262
   NAD+ + O-Phospho-4-hydroxy-L-threonine <=> 2-Amino-3-oxo-4-phosphonooxybutyrate + H+ + NADH  (cytosol)
   Genes: 868135.3.201_6.peg or 868135.3.777_7.peg

6. 4-hydroxythreonine-4-phosphate dehydrogenase, EC 1.1.1.262
   2-Amino-3-oxo-4-phosphonooxybutyrate + H+ => 3-Amino-2-oxopropyl phosphate + CO2  (cytosol)
   Genes: BC57_RS23240 or BC57_RS20570 or WP_001059581.1

7. pyridoxine 5-phosphate synthase, EC 2.6.99.2
   3-Amino-2-oxopropyl phosphate + 1-deoxy-D-xylulose 5-phosphate => 2 H2O + H+ + Pyridoxine 5-phosphate + phosphate  (cytosol)
   Genes: 868135.3.3189.peg

8. Pyridoxine 5-Phosphate Oxidase, EC 1.4.3.5
   O2 + Pyridoxine 5-phosphate => Hydrogen peroxide + Pyridoxal 5-phosphate  (cytosol)
   Genes: 868135.3.1956.peg

9. Pyridoxal 5-Phosphate Phosphatase, EC 3.1.3.74
   H2O + Pyridoxal 5-phosphate => phosphate + Pyridoxal  (cytosol)
   Genes: 868135.3.861_16.peg

10. Pyridoxal Kinase, EC 2.7.1.35
   ATP + Pyridoxal => ADP + H+ + Pyridoxal 5-phosphate  (cytosol)
   Genes: 868135.3.1954_11.peg or 868135.3.3037_11.peg

11. pyridoxine 5-phosphate oxidase (anaerboic, EC 1.4.3.5
   NAD+ + Pyridoxine 5-phosphate => H+ + NADH + Pyridoxal 5-phosphate  (cytosol)

12. 4-(phosphonooxy)threonine:NAD oxidoreductase
   NAD+ + O-Phospho-4-hydroxy-L-threonine <=> 3-Amino-2-oxopropyl phosphate + CO2 + NADH  (cytosol)
   Genes: BC57_RS20570 or WP_001059581.1 or BC57_RS23240

13. Pyridoxamine Kinase, EC 2.7.1.35
   ATP + Pyridoxamine => ADP + H+ + Pyridoxamine 5-phosphate  (cytosol)
   Genes: (WP_001339630.1 or BC57_RS15495 or BC57_RS10580) or (WP_000241665.1 or BC57_RS00020)

14. Pyridoxamine 5-Phosphate Oxidase, EC 1.4.3.5
   H2O + O2 + Pyridoxamine 5-phosphate => Hydrogen peroxide + Ammonium + Pyridoxal 5-phosphate  (cytosol)
   Genes: BC57_RS15485

15. Pyridoxine Kinase, EC 2.7.1.35
   ATP + Pyridoxine => ADP + H+ + Pyridoxine 5-phosphate  (cytosol)
   Genes: (BC57_RS10580 or BC57_RS15495 or WP_001339630.1) or (BC57_RS00020 or WP_000241665.1)

Genes: WP_000781063.1, BC57_RS00015, BC57_RS23240, BC57_RS20570, WP_001059581.1, 868135.3.1699.peg, 868135.3.1096.peg, 868135.3.1956.peg, 868135.3.3189.peg, 868135.3.2953_3.peg, 868135.3.3334_4.peg, 868135.3.3417_4.peg, 868135.3.201_6.peg, 868135.3.777_7.peg, BC57_RS15485, WP_001339630.1, BC57_RS15495, BC57_RS10580, WP_000241665.1, BC57_RS00020, 868135.3.1954_11.peg, 868135.3.3037_11.peg, 868135.3.861_16.peg